Pathway: Alanine, aspartate and glutamate metabolism - Cellulophaga baltica 18
KEGG pathway cbat00250
Organism: Cellulophaga baltica 18 (Prokaryotes > Bacteria > Bacteroidota > Cellulophaga)
Projected from a reference pathway through KEGG orthologs, so not all of it need apply to this organism.
Class: Metabolism > Amino acid metabolism

[Reactions]
* Succinate semialdehyde => Succinate. Succinate semialdehyde + NAD+ + H2O <=> Succinate + NADH + H+ (R00713, EC 1.2.1.16). Catalysed by succinate-semialdehyde dehydrogenase / glutarate-semialdehyde dehydrogenase: M666_19480, M666_16360, M666_16375.
* Succinate semialdehyde => Succinate. Succinate semialdehyde + NADP+ + H2O <=> Succinate + NADPH + H+ (R00714, EC 1.2.1.16, 1.2.1.79). Catalysed by succinate-semialdehyde dehydrogenase / glutarate-semialdehyde dehydrogenase: M666_19480, M666_16360, M666_16375.
* L-Glutamate <=> Ammonia + 2-Oxoglutarate. L-Glutamate + NAD+ + H2O <=> 2-Oxoglutarate + Ammonia + NADH + H+ (R00243, EC 1.4.1.3). Catalysed by glutamate dehydrogenase (NAD(P)+): M666_02830.
* L-Glutamate <=> Ammonia + 2-Oxoglutarate. L-Glutamate + NADP+ + H2O <=> 2-Oxoglutarate + Ammonia + NADPH + H+ (R00248, EC 1.4.1.13, 1.4.1.3, 1.4.1.4). Catalysed by glutamate dehydrogenase (NAD(P)+): M666_02830; glutamate dehydrogenase (NADP+): M666_03780; glutamate synthase (NADPH) large chain: M666_01740; glutamate synthase (NADPH) small chain: gltD (M666_01745).
* L-Glutamine + 2-Oxoglutarate => L-Glutamate. 2 L-Glutamate + NADP+ <=> L-Glutamine + 2-Oxoglutarate + NADPH + H+ (R00114, EC 1.4.1.13). Catalysed by glutamate synthase (NADPH) large chain: M666_01740; glutamate synthase (NADPH) small chain: gltD.
* L-Glutamate => L-Glutamine. ATP + L-Glutamate + Ammonia <=> ADP + Orthophosphate + L-Glutamine (R00253, EC 6.3.1.2). Catalysed by glutamine synthetase: M666_19395, M666_19400.
* L-Glutamine => Ammonia + L-Glutamate. L-Glutamine + H2O <=> L-Glutamate + Ammonia (R00256, EC 3.5.1.2, 6.3.5.5). Catalysed by glutaminase: M666_11585; carbamoyl-phosphate synthase large subunit: M666_18155; carbamoyl-phosphate synthase small subunit: M666_00880.
* L-Glutamine => Carbamoyl phosphate. 2 ATP + L-Glutamine + HCO3- + H2O <=> 2 ADP + Orthophosphate + L-Glutamate + Carbamoyl phosphate (R00575, EC 6.3.5.5). Catalysed by carbamoyl-phosphate synthase large subunit: M666_18155; carbamoyl-phosphate synthase small subunit: M666_00880.
* 2-Oxoglutaramate => 2-Oxoglutarate. 2-Oxoglutaramate + H2O <=> 2-Oxoglutarate + Ammonia (R00269, EC 3.5.1.3). Catalysed by omega-amidase: M666_03650.
* L-Glutamine => D-Glucosamine 6-phosphate. L-Glutamine + D-Fructose 6-phosphate <=> L-Glutamate + D-Glucosamine 6-phosphate (R00768, EC 2.6.1.16). Catalysed by glutamine---fructose-6-phosphate transaminase (isomerizing): M666_03555.
* L-Glutamine => 5-Phosphoribosylamine. 5-Phosphoribosylamine + Diphosphate + L-Glutamate <=> L-Glutamine + 5-Phospho-alpha-D-ribose 1-diphosphate + H2O (R01072, EC 2.4.2.14). Catalysed by amidophosphoribosyltransferase: M666_04115.
* (S)-1-Pyrroline-5-carboxylate <=> L-Glutamate. (S)-1-Pyrroline-5-carboxylate + NAD+ + 2 H2O <=> L-Glutamate + NADH + H+ (R00707, EC 1.2.1.88). Catalysed by 1-pyrroline-5-carboxylate dehydrogenase: M666_08620.
* (S)-1-Pyrroline-5-carboxylate <=> L-Glutamate. (S)-1-Pyrroline-5-carboxylate + NADP+ + 2 H2O <=> L-Glutamate + NADPH + H+ (R00708, EC 1.2.1.88). Catalysed by 1-pyrroline-5-carboxylate dehydrogenase: M666_08620.
* Pyruvate => L-Alanine. L-Alanine + NAD+ + H2O <=> Pyruvate + Ammonia + NADH + H+ (R00396, EC 1.4.1.1). Catalysed by alanine dehydrogenase: M666_03035, M666_17255.
* 2-Oxosuccinamate => Oxaloacetate. 2-Oxosuccinamate + H2O <=> Oxaloacetate + Ammonia (R00348, EC 3.5.1.3). Catalysed by omega-amidase: M666_03650.
* L-Aspartate <=> Oxaloacetate. L-Aspartate + 2-Oxoglutarate <=> Oxaloacetate + L-Glutamate (R00355, EC 2.6.1.1). Catalysed by aspartate aminotransferase: M666_08880, M666_08600.
* L-Asparagine => L-Aspartate. L-Asparagine + H2O <=> L-Aspartate + Ammonia (R00485, EC 3.5.1.1). Catalysed by L-asparaginase: M666_07465.
* L-Aspartate <=> D-Aspartate (R00491, EC 5.1.1.13). Catalysed by aspartate racemase: M666_10070, M666_04670.
* L-Aspartate <=> L-Asparagine. ATP + L-Aspartate + L-Glutamine + H2O <=> AMP + Diphosphate + L-Asparagine + L-Glutamate (R00578, EC 6.3.5.4). Catalysed by asparagine synthase (glutamine-hydrolysing): asnB (M666_00440).
* L-Aspartate => N6-(1,2-Dicarboxyethyl)-AMP. GTP + IMP + L-Aspartate <=> GDP + Orthophosphate + N6-(1,2-Dicarboxyethyl)-AMP (R01135, EC 6.3.4.4). Catalysed by adenylosuccinate synthase: M666_10905.
* N6-(1,2-Dicarboxyethyl)-AMP => Fumarate. N6-(1,2-Dicarboxyethyl)-AMP <=> Fumarate + AMP (R01083, EC 4.3.2.2). Catalysed by adenylosuccinate lyase: M666_18025.
* L-Aspartate => N-Carbamoyl-L-aspartate. Carbamoyl phosphate + L-Aspartate <=> Orthophosphate + N-Carbamoyl-L-aspartate (R01397, EC 2.1.3.2). Catalysed by aspartate carbamoyltransferase catalytic subunit: M666_11460.
* L-Aspartate => N-(L-Arginino)succinate. ATP + L-Citrulline + L-Aspartate <=> AMP + Diphosphate + N-(L-Arginino)succinate (R01954, EC 6.3.4.5). Catalysed by argininosuccinate synthase: M666_02620.
* N-(L-Arginino)succinate => Fumarate. N-(L-Arginino)succinate <=> Fumarate + L-Arginine (R01086, EC 4.3.2.1). Catalysed by argininosuccinate lyase: M666_02670.

[Compounds on the reference map, across all species]
Ammonia; Pyruvate; L-Glutamate; 2-Oxoglutarate; Oxaloacetate; L-Alanine; Succinate; L-Aspartate; L-Glutamine; Fumarate; L-Asparagine; Citrate; Carbamoyl phosphate; Succinate semialdehyde; 4-Aminobutanoate; D-Glucosamine 6-phosphate; D-Aspartate; N-Carbamoyl-L-aspartate; 2-Oxoglutaramate; N-Acetyl-L-aspartate; 2-Oxosuccinamate; 5-Phosphoribosylamine; N-(L-Arginino)succinate; N6-(1,2-Dicarboxyethyl)-AMP; (S)-1-Pyrroline-5-carboxylate; N-Acetylaspartylglutamate; beta-Citryl-L-glutamate; N-Acetylaspartylglutamylglutamate

[Related pathways]
* Glycolysis / Gluconeogenesis; Citrate cycle (TCA cycle); Arginine biosynthesis; Purine metabolism; Pyrimidine metabolism; Glycine, serine and threonine metabolism; Monobactam biosynthesis; Lysine biosynthesis; Arginine and proline metabolism; Histidine metabolism; beta-Alanine metabolism; Cyanoamino acid metabolism; D-Amino acid metabolism; Glutathione metabolism; Amino sugar and nucleotide sugar metabolism; Pyruvate metabolism; Glyoxylate and dicarboxylate metabolism; Butanoate metabolism; C5-Branched dibasic acid metabolism; Nicotinate and nicotinamide metabolism; Pantothenate and CoA biosynthesis; Porphyrin metabolism; Nitrogen metabolism
